D-Alanine metabolism in Veillonella seminalis
Subsystem of 1502943.3 (emmamglass/ProbioticsAndWomensHealth), a genome-scale metabolic model of Veillonella seminalis. It holds 3 reactions and 4 genes.
The model file names no subsystems; reactions are grouped by the subsystem or pathway that their identifiers have in BiGG, VMH, KEGG or MetaCyc, so a group may be only a fragment of its pathway.
Identifiers like gme:Gmet_0415 are KEGG genes, often of other species, which seem to stand in for this genome's matching genes.

- L-Alanine <=> D-Alanine in the cytosol. ALAR (EC 5.1.1.1), encoded by vrm:44547418_00269.
- 2 D-Alanine + ATP => ADP + Phosphate + H+ + Ala-Ala in the cytosol. ALAALAr (EC 6.3.2.4), encoded by gme:Gmet_0415 or vrm:44547418_01180.
- 2-Oxoglutarate + D-Alanine <=> Pyruvate + D-Glutamate in the cytosol. D-Alanine Aminotransferase (EC 2.6.1.21), encoded by vrm:44547418_00438.

Genes: gme:Gmet_0415, vrm:44547418_01180, vrm:44547418_00438, vrm:44547418_00269